Fatty acid synthesis in Enterococcus faecium F9730129 1
Subsystem of AGORA2 Enterococcus faecium F9730129 1, a genome-scale metabolic model of Enterococcus faecium F9730129 1, version 2.01. It holds 101 reactions and 6 genes.

reaction | equation | compartment | EC | gene rule | PMID
3OAS2M3: 2-methylpropionyl-ACPmalonyl-[acyl-carrier-protein] C-acyltransferase (decarboxylating) | 2-methylpropionyl-ACP,isobutyryl-ACP + H+ + Malonyl-[acyl-carrier protein] => 4-methyl-3-oxo-pentanoyl-ACP + acyl carrier protein + CO2 | cytosol | 2.3.1.41 | SMS_RS14040 and SMS_RS14020 | -
3OAR4M5: 4-methyl-3-oxo-pentanoyl-ACPNADP+ oxidoreductase | 4-methyl-3-oxo-pentanoyl-ACP + H+ + NADPH <=> 4-methyl-3-hydroxy-pentanoyl-ACP + NADP+ | cytosol | 1.1.1.100 | SMS_RS04310 or SMS_RS14035 | -
3OAS3M4: 3-methylbutanoyl-ACPmalonyl-[acyl-carrier-protein] C-acyltransferase (decarboxylating) | 3-methylbutanoyl-ACP,isovaleryl-ACP + H+ + Malonyl-[acyl-carrier protein] => 5-methyl-3-oxo-hexanoyl-ACP + acyl carrier protein + CO2 | cytosol | 2.3.1.41 | SMS_RS14020 and SMS_RS14040 | -
3OAR5M6: 5-methyl-3-oxo-hexanoyl-ACPNADP+ oxidoreductase | 5-methyl-3-oxo-hexanoyl-ACP + H+ + NADPH <=> 5-methyl-3-hydroxy-hexanoyl-ACP + NADP+ | cytosol | 1.1.1.100 | SMS_RS14035 or SMS_RS04310 | -
3HAD5M6: 5-methyl-3-hydroxy-hexanoyl-ACP hydro-lyase | 5-methyl-3-hydroxy-hexanoyl-ACP => 5-methyl-trans-hex-2-enoyl-ACP + H2O | cytosol | 4.2.1.59 | - | -
EAR5M6x: 5-methyl-trans-hex-2-enoyl-ACPNAD+ oxidoreductase (A-specific) | 5-methyl-trans-hex-2-enoyl-ACP + H+ + NADH => 5-methyl-hexanoyl-ACP + NAD+ | cytosol | 1.3.1.9 | SMS_RS15030 | -
3OAS5M6: 5-methyl-hexanoyl-ACPmalonyl-[acyl-carrier-protein] C-acyltransferase (decarboxylating) | 5-methyl-hexanoyl-ACP + H+ + Malonyl-[acyl-carrier protein] => 7-methyl-3-oxo-octanoyl-ACP + acyl carrier protein + CO2 | cytosol | 2.3.1.41 | SMS_RS14040 and SMS_RS14020 | -
3OAR7M8: 7-methyl-3-oxo-octanoyl-ACPNADP+ oxidoreductase | 7-methyl-3-oxo-octanoyl-ACP + H+ + NADPH <=> 7-methyl-3-hydroxy-octanoyl-ACP + NADP+ | cytosol | 1.1.1.100 | SMS_RS04310 or SMS_RS14035 | -
3HAD7M8: 7-methyl-3-hydroxy-octanoyl-ACP hydro-lyase | 7-methyl-3-hydroxy-octanoyl-ACP => 7-methyl-trans-oct-2-enoyl-ACP + H2O | cytosol | 4.2.1.59 | - | -
EAR7M8x: 7-methyl-trans-oct-2-enoyl-ACPNAD+ oxidoreductase (A-specific) | 7-methyl-trans-oct-2-enoyl-ACP + H+ + NADH => 7-methyl-octanoyl-ACP + NAD+ | cytosol | 1.3.1.9 | SMS_RS15030 | -
3OAS7M8: 7-methyl-octanoyl-ACPmalonyl-[acyl-carrier-protein] C-acyltransferase (decarboxylating) | 7-methyl-octanoyl-ACP + H+ + Malonyl-[acyl-carrier protein] => 9-methyl-3-oxo-decanoyl-ACP + acyl carrier protein + CO2 | cytosol | 2.3.1.41 | SMS_RS14020 and SMS_RS14040 | -
3OAR9M10: 9-methyl-3-oxo-decanoyl-ACPNADP+ oxidoreductase | 9-methyl-3-oxo-decanoyl-ACP + H+ + NADPH <=> 9-methyl-3-hydroxy-decanoyl-ACP + NADP+ | cytosol | 1.1.1.100 | SMS_RS04310 or SMS_RS14035 | -
3HAD9M10: 9-methyl-3-hydroxy-decanoyl-ACP hydro-lyase | 9-methyl-3-hydroxy-decanoyl-ACP => 9-methyl-trans-dec-2-enoyl-ACP + H2O | cytosol | 4.2.1.59 | - | -
EAR9M10x: 9-methyl-trans-dec-2-enoyl-ACPNAD+ oxidoreductase (A-specific) | 9-methyl-trans-dec-2-enoyl-ACP + H+ + NADH => 9-methyl-decanoyl-ACP + NAD+ | cytosol | 1.3.1.9 | SMS_RS15030 | -
3OAS9M10: 9-methyl-decanoyl-ACPmalonyl-[acyl-carrier-protein] C-acyltransferase (decarboxylating) | 9-methyl-decanoyl-ACP + H+ + Malonyl-[acyl-carrier protein] => 11-methyl-3-oxo-dodecanoyl-ACP + acyl carrier protein + CO2 | cytosol | 2.3.1.41 | SMS_RS14040 and SMS_RS14020 | -
3OAR11M12: 11-methyl-3-oxo-dodecanoyl-ACPNADP+ oxidoreductase | 11-methyl-3-oxo-dodecanoyl-ACP + H+ + NADPH <=> 11-methyl-3-hydroxy-dodecanoyl-ACP + NADP+ | cytosol | 1.1.1.100 | SMS_RS04310 or SMS_RS14035 | -
3HAD11M12: 11-methyl-3-hydroxy-dodecanoyl-ACP hydro-lyase | 11-methyl-3-hydroxy-dodecanoyl-ACP => 11-methyl-trans-dodec-2-enoyl-ACP + H2O | cytosol | 4.2.1.59 | - | -
EAR11M12x: 11-methyl-trans-dodec-2-enoyl-ACPNAD+ oxidoreductase (A-specific) | 11-methyl-trans-dodec-2-enoyl-ACP + H+ + NADH => 11-methyl-dodecanoyl-ACP + NAD+ | cytosol | 1.3.1.9 | SMS_RS15030 | -
3OAS11M12: 11-methyl-dodecanoyl-ACPmalonyl-[acyl-carrier-protein] C-acyltransferase (decarboxylating) | 11-methyl-dodecanoyl-ACP + H+ + Malonyl-[acyl-carrier protein] => 13-methyl-3-oxo-tetra-decanoyl-ACP + acyl carrier protein + CO2 | cytosol | 2.3.1.41 | SMS_RS14040 and SMS_RS14020 | -
3OAR13M14: 13-methyl-3-oxo-tetra-decanoyl-ACPNADP+ oxidoreductase | 13-methyl-3-oxo-tetra-decanoyl-ACP + H+ + NADPH <=> 13-methyl-3-hydroxy-tetra-decanoyl-ACP + NADP+ | cytosol | 1.1.1.100 | SMS_RS14035 or SMS_RS04310 | -
3HAD13M14: 13-methyl-3-hydroxy-tetra-decanoyl-ACP hydro-lyase | 13-methyl-3-hydroxy-tetra-decanoyl-ACP => 13-methyl-trans-tetra-dec-2-enoyl-ACP + H2O | cytosol | 4.2.1.59 | - | -
EAR13M14x: 13-methyl-trans-tetra-dec-2-enoyl-ACPNAD+ oxidoreductase (A-specific) | 13-methyl-trans-tetra-dec-2-enoyl-ACP + H+ + NADH => 13-methyl-tetra-decanoyl-ACP + NAD+ | cytosol | 1.3.1.9 | SMS_RS15030 | -
3OAS13M14: 13-methyl-tetra-decanoyl-ACPmalonyl-[acyl-carrier-protein] C-acyltransferase (decarboxylating) | 13-methyl-tetra-decanoyl-ACP + H+ + Malonyl-[acyl-carrier protein] => 15-methyl-3-oxo-hexa-decanoyl-ACP + acyl carrier protein + CO2 | cytosol | 2.3.1.41 | SMS_RS14020 and SMS_RS14040 | -
3OAR15M16: 15-methyl-3-oxo-hexa-decanoyl-ACPNADP+ oxidoreductase | 15-methyl-3-oxo-hexa-decanoyl-ACP + H+ + NADPH <=> 15-methyl-3-hydroxy-hexa-decanoyl-ACP + NADP+ | cytosol | 1.1.1.100 | SMS_RS04310 or SMS_RS14035 | -
3HAD15M16: 15-methyl-3-hydroxy-hexa-decanoyl-ACP hydro-lyase | 15-methyl-3-hydroxy-hexa-decanoyl-ACP => 15-methyl-trans-hexa-dec-2-enoyl-ACP + H2O | cytosol | 4.2.1.59 | - | -
EAR15M16x: 15-methyl-trans-hexa-dec-2-enoyl-ACPNAD+ oxidoreductase (A-specific) | 15-methyl-trans-hexa-dec-2-enoyl-ACP + H+ + NADH => 15-methyl-hexa-decanoyl-ACP + NAD+ | cytosol | 1.3.1.9 | SMS_RS15030 | -
3OAS4M3O6: 4-methyl-3-oxo-hexanoyl-ACPmalonyl-[acyl-carrier-protein] C-acyltransferase (decarboxylating) | 2-methylbutanoyl-ACP,2-methylbutyryl-ACP + H+ + Malonyl-[acyl-carrier protein] => 4-methyl-3-oxo-hexanoyl-ACP + acyl carrier protein + CO2 | cytosol | 2.3.1.41 | SMS_RS14020 and SMS_RS14040 | -
3OAR4M6: 4-methyl-3-oxo-hexanoyl-ACPNADP+ oxidoreductase | 4-methyl-3-oxo-hexanoyl-ACP + H+ + NADPH <=> 4-methyl-3-hydroxy-hexanoyl-ACP + NADP+ | cytosol | 1.1.1.100 | SMS_RS14035 or SMS_RS04310 | -
3HAD4M6: 4-methyl-3-hydroxy-hexanoyl-ACP hydro-lyase | 4-methyl-3-hydroxy-hexanoyl-ACP => 4-methyl-trans-hex-2-enoyl-ACP + H2O | cytosol | 4.2.1.59 | - | -
EAR4M6x: 4-methyl-trans-hex-2-enoyl-ACPNAD+ oxidoreductase (A-specific) | 4-methyl-trans-hex-2-enoyl-ACP + H+ + NADH => 4-methyl-hexanoyl-ACP + NAD+ | cytosol | 1.3.1.9 | SMS_RS15030 | -
3OAS4M6: 4-methyl-hexanoyl-ACPmalonyl-[acyl-carrier-protein] C-acyltransferase (decarboxylating) | 4-methyl-hexanoyl-ACP + H+ + Malonyl-[acyl-carrier protein] => 6-methyl-3-oxo-octanoyl-ACP + acyl carrier protein + CO2 | cytosol | 2.3.1.41 | SMS_RS14040 and SMS_RS14020 | -
3OAR6M8: 6-methyl-3-oxo-octanoyl-ACPNADP+ oxidoreductase | 6-methyl-3-oxo-octanoyl-ACP + H+ + NADPH <=> 6-methyl-3-hydroxy-octanoyl-ACP + NADP+ | cytosol | 1.1.1.100 | SMS_RS04310 or SMS_RS14035 | -
3HAD6M8: 6-methyl-3-hydroxy-octanoyl-ACP hydro-lyase | 6-methyl-3-hydroxy-octanoyl-ACP => 6-methyl-trans-oct-2-enoyl-ACP + H2O | cytosol | 4.2.1.59 | - | -
EAR6M8x: 6-methyl-trans-oct-2-enoyl-ACPNAD+ oxidoreductase (A-specific) | 6-methyl-trans-oct-2-enoyl-ACP + H+ + NADH => 6-methyl-octanoyl-ACP + NAD+ | cytosol | 1.3.1.9 | SMS_RS15030 | -
3OAS6M8: 6-methyl-octanoyl-ACPmalonyl-[acyl-carrier-protein] C-acyltransferase (decarboxylating) | 6-methyl-octanoyl-ACP + H+ + Malonyl-[acyl-carrier protein] => 8-methyl-3-oxo-decanoyl-ACP + acyl carrier protein + CO2 | cytosol | 2.3.1.41 | SMS_RS14040 and SMS_RS14020 | -
3OAR8M10: 8-methyl-3-oxo-decanoyl-ACPNADP+ oxidoreductase | 8-methyl-3-oxo-decanoyl-ACP + H+ + NADPH <=> 8-methyl-3-hydroxy-decanoyl-ACP + NADP+ | cytosol | 1.1.1.100 | SMS_RS14035 or SMS_RS04310 | -
3HAD8M10: 8-methyl-3-hydroxy-decanoyl-ACP hydro-lyase | 8-methyl-3-hydroxy-decanoyl-ACP => 8-methyl-trans-dec-2-enoyl-ACP + H2O | cytosol | 4.2.1.59 | - | -
EAR8M10x: 8-methyl-trans-dec-2-enoyl-ACPNAD+ oxidoreductase (A-specific) | 8-methyl-trans-dec-2-enoyl-ACP + H+ + NADH => 8-methyl-decanoyl-ACP + NAD+ | cytosol | 1.3.1.9 | SMS_RS15030 | -
3OAS8M10: 8-methyl-decanoyl-ACPmalonyl-[acyl-carrier-protein] C-acyltransferase (decarboxylating) | 8-methyl-decanoyl-ACP + H+ + Malonyl-[acyl-carrier protein] => 10-methyl-3-oxo-dodecanoyl-ACP + acyl carrier protein + CO2 | cytosol | 2.3.1.41 | SMS_RS14040 and SMS_RS14020 | -
3OAR10M12: 10-methyl-3-oxo-dodecanoyl-ACPNADP+ oxidoreductase | 10-methyl-3-oxo-dodecanoyl-ACP + H+ + NADPH <=> 10-methyl-3-hydroxy-dodecanoyl-ACP + NADP+ | cytosol | 1.1.1.100 | SMS_RS14035 or SMS_RS04310 | -
3HAD10M12: 10-methyl-3-hydroxy-dodecanoyl-ACP hydro-lyase | 10-methyl-3-hydroxy-dodecanoyl-ACP => 10-methyl-trans-dodec-2-enoyl-ACP + H2O | cytosol | 4.2.1.59 | - | -
EAR10M12x: 10-methyl-trans-dodec-2-enoyl-ACPNAD+ oxidoreductase (A-specific) | 10-methyl-trans-dodec-2-enoyl-ACP + H+ + NADH => 10-methyl-dodecanoyl-ACP + NAD+ | cytosol | 1.3.1.9 | SMS_RS15030 | -
3OAS10M12: 10-methyl-dodecanoyl-ACPmalonyl-[acyl-carrier-protein] C-acyltransferase (decarboxylating) | 10-methyl-dodecanoyl-ACP + H+ + Malonyl-[acyl-carrier protein] => 12-methyl-3-oxo-tetra-decanoyl-ACP + acyl carrier protein + CO2 | cytosol | 2.3.1.41 | SMS_RS14040 and SMS_RS14020 | -
3OAR12M14: 12-methyl-3-oxo-tetra-decanoyl-ACPNADP+ oxidoreductase | 12-methyl-3-oxo-tetra-decanoyl-ACP + H+ + NADPH <=> 12-methyl-3-hydroxy-tetra-decanoyl-ACP + NADP+ | cytosol | 1.1.1.100 | SMS_RS14035 or SMS_RS04310 | -
3HAD12M14: 12-methyl-3-hydroxy-tetra-decanoyl-ACP hydro-lyase | 12-methyl-3-hydroxy-tetra-decanoyl-ACP => 12-methyl-trans-tetra-dec-2-enoyl-ACP + H2O | cytosol | 4.2.1.59 | - | -
EAR12M14x: 12-methyl-trans-tetra-dec-2-enoyl-ACPNAD+ oxidoreductase (A-specific) | 12-methyl-trans-tetra-dec-2-enoyl-ACP + H+ + NADH => 12-methyl-tetra-decanoyl-ACP + NAD+ | cytosol | 1.3.1.9 | SMS_RS15030 | -
3OAS12M14: 12-methyl-tetra-decanoyl-ACPmalonyl-[acyl-carrier-protein] C-acyltransferase (decarboxylating) | 12-methyl-tetra-decanoyl-ACP + H+ + Malonyl-[acyl-carrier protein] => 14-methyl-3-oxo-hexa-decanoyl-ACP + acyl carrier protein + CO2 | cytosol | 2.3.1.41 | SMS_RS14020 and SMS_RS14040 | -
3OAR14M16: 14-methyl-3-oxo-hexa-decanoyl-ACPNADP+ oxidoreductase | 14-methyl-3-oxo-hexa-decanoyl-ACP + H+ + NADPH <=> 14-methyl-3-hydroxy-hexa-decanoyl-ACP + NADP+ | cytosol | 1.1.1.100 | SMS_RS14035 or SMS_RS04310 | -
3HAD14M16: 14-methyl-3-hydroxy-hexa-decanoyl-ACP hydro-lyase | 14-methyl-3-hydroxy-hexa-decanoyl-ACP => 14-methyl-trans-hexa-dec-2-enoyl-ACP + H2O | cytosol | 4.2.1.59 | - | -
EAR14M16x: 14-methyl-trans-hexa-dec-2-enoyl-ACPNAD+ oxidoreductase (A-specific) | 14-methyl-trans-hexa-dec-2-enoyl-ACP + H+ + NADH => 14-methyl-hexa-decanoyl-ACP + NAD+ | cytosol | 1.3.1.9 | SMS_RS15030 | -
EAR100x: enoyl-[acyl-carrier-protein] reductase (NADH) (n-C10:0) | H+ + NADH + trans-Dec-2-enoyl-[acyl-carrier protein] => Decanoyl-ACP (n-C10:0ACP) + NAD+ | cytosol | 1.3.1.9 | SMS_RS15030 | -
3OAS120: 3-oxoacyl-[acyl-carrier-protein] synthase (n-C12:0) | Decanoyl-ACP (n-C10:0ACP) + H+ + Malonyl-[acyl-carrier protein] => 3-Oxododecanoyl-[acyl-carrier protein] + acyl carrier protein + CO2 | cytosol | 2.3.1.41 | SMS_RS14020 and SMS_RS14040 | -
3OAR120: 3-oxoacyl-[acyl-carrier-protein] reductase (n-C12:0) | 3-Oxododecanoyl-[acyl-carrier protein] + H+ + NADPH <=> (R)-3-Hydroxydodecanoyl-[acyl-carrier protein] + NADP+ | cytosol | 1.1.1.100 | SMS_RS14035 or SMS_RS04310 | -
EAR10M11x: 10-methyl-trans-undec-2-enoyl-ACPNAD+ oxidoreductase (A-specific) | 10-methyl-trans-undec-2-enoyl-ACP + H+ + NADH => 10-methyl-undecanoyl-ACP + NAD+ | cytosol | 1.3.1.9 | SMS_RS15030 | -
3OAS10M11: 10-methyl-undecanoyl-ACPmalonyl-[acyl-carrier-protein] C-acyltransferase (decarboxylating) | 10-methyl-undecanoyl-ACP + H+ + Malonyl-[acyl-carrier protein] => 12-methyl-3-oxo-tridecanoyl-ACP + acyl carrier protein + CO2 | cytosol | 2.3.1.41 | SMS_RS14020 and SMS_RS14040 | -
3OAR12M13: 12-methyl-3-oxo-tridecanoyl-ACPNADP+ oxidoreductase | 12-methyl-3-oxo-tridecanoyl-ACP + H+ + NADPH <=> 12-methyl-3-hydroxy-tridecanoyl-ACP + NADP+ | cytosol | 1.1.1.100 | SMS_RS04310 or SMS_RS14035 | -
EAR120x: enoyl-[acyl-carrier-protein] reductase (NADH) (n-C12:0) | H+ + NADH + trans-Dodec-2-enoyl-[acyl-carrier protein] => Dodecanoyl-ACP (n-C12:0ACP) + NAD+ | cytosol | 1.3.1.9 | SMS_RS15030 | -
3OAS140: 3-oxoacyl-[acyl-carrier-protein] synthase (n-C14:0) | Dodecanoyl-ACP (n-C12:0ACP) + H+ + Malonyl-[acyl-carrier protein] => 3-Oxotetradecanoyl-[acyl-carrier protein] + acyl carrier protein + CO2 | cytosol | 2.3.1.41 | SMS_RS14020 and SMS_RS14040 | -
3OAR140: 3-oxoacyl-[acyl-carrier-protein] reductase (n-C14:0) | 3-Oxotetradecanoyl-[acyl-carrier protein] + H+ + NADPH <=> (R)-3-Hydroxytetradecanoyl-[acyl-carrier protein] + NADP+ | cytosol | 1.1.1.100 | SMS_RS14035 or SMS_RS04310 | -
EAR12M13x: 12-methyl-trans-tridec-2-enoyl-ACPNAD+ oxidoreductase (A-specific) | 12-methyl-trans-tridec-2-enoyl-ACP + H+ + NADH => 12-methyl-tridecanoyl-ACP + NAD+ | cytosol | 1.3.1.9 | SMS_RS15030 | -
3OAS12M13: 12-methyl-tridecanoyl-ACPmalonyl-[acyl-carrier-protein] C-acyltransferase (decarboxylating) | 12-methyl-tridecanoyl-ACP + H+ + Malonyl-[acyl-carrier protein] => 14-methyl-3-oxo-pentadecanoyl-ACP + acyl carrier protein + CO2 | cytosol | 2.3.1.41 | SMS_RS14020 and SMS_RS14040 | -
3OAR14M15: 14-methyl-3-oxo-pentadecanoyl-ACPNADP+ oxidoreductase | 14-methyl-3-oxo-pentadecanoyl-ACP + H+ + NADPH <=> 14-methyl-3-hydroxy-pentadecanoyl-ACP + NADP+ | cytosol | 1.1.1.100 | SMS_RS04310 or SMS_RS14035 | -
EAR140x: enoyl-[acyl-carrier-protein] reductase (NADH) (n-C14:0) | H+ + NADH + trans-Tetradec-2-enoyl-[acyl-carrier protein] => Myristoyl-ACP (n-C14:0ACP) + NAD+ | cytosol | 1.3.1.9 | SMS_RS15030 | -
3OAS160: 3-oxoacyl-[acyl-carrier-protein] synthase (n-C16:0) | H+ + Malonyl-[acyl-carrier protein] + Myristoyl-ACP (n-C14:0ACP) => 3-Oxohexadecanoyl-[acyl-carrier protein] + acyl carrier protein + CO2 | cytosol | 2.3.1.41 | SMS_RS14020 and SMS_RS14040 | -
3OAR160: 3-oxoacyl-[acyl-carrier-protein] reductase (n-C16:0) | 3-Oxohexadecanoyl-[acyl-carrier protein] + H+ + NADPH <=> R-3-hydroxypalmitoyl-[acyl-carrier protein] + NADP+ | cytosol | 1.1.1.100 | SMS_RS14035 or SMS_RS04310 | -
EAR14M15x: 14-methyl-trans-pentadec-2-enoyl-ACPNAD+ oxidoreductase (A-specific) | 14-methyl-trans-pentadec-2-enoyl-ACP + H+ + NADH => 14-methyl-pentadecanoyl-ACP + NAD+ | cytosol | 1.3.1.9 | SMS_RS15030 | -
EAR160x: enoyl-[acyl-carrier-protein] reductase (NADH) (n-C16:0) | H+ + NADH + trans-Hexadec-2-enoyl-[acyl-carrier protein] => NAD+ + Palmitoyl-ACP (n-C16:0ACP) | cytosol | 1.3.1.9 | SMS_RS15030 | -
3OAS180: 3-oxoacyl-[acyl-carrier-protein] synthase (n-C18:0) | H+ + Malonyl-[acyl-carrier protein] + Palmitoyl-ACP (n-C16:0ACP) => 3-Oxooctadecanoyl-[acyl-carrier protein] + acyl carrier protein + CO2 | cytosol | 2.3.1.41 | SMS_RS14040 and SMS_RS14020 | -
3OAR180: 3-oxoacyl-[acyl-carrier-protein] reductase (n-C18:0) | 3-Oxooctadecanoyl-[acyl-carrier protein] + H+ + NADPH <=> (R)-3-Hydroxyoctadecanoyl-[acyl-carrier protein] + NADP+ | cytosol | 1.1.1.100 | SMS_RS14035 or SMS_RS04310 | -
EAR180x: enoyl-[acyl-carrier-protein] reductase (NADH) (n-C18:0) | H+ + NADH + trans-octadec-2-enoyl-[acyl-carrier protein] => NAD+ + Octadecanoyl-ACP (n-C18:0ACP) | cytosol | 1.3.1.9 | SMS_RS15030 | -
EAR40x: enoyl-[acyl-carrier-protein] reductase (NADH) (n-C4:0) | But-2-enoyl-[acyl-carrier protein] + H+ + NADH => Butyryl-ACP (n-C4:0ACP) + NAD+ | cytosol | 1.3.1.9 | SMS_RS15030 | -
3OAS60: 3-oxoacyl-[acyl-carrier-protein] synthase (n-C6:0) | Butyryl-ACP (n-C4:0ACP) + H+ + Malonyl-[acyl-carrier protein] => 3-Oxohexanoyl-[acyl-carrier protein] + acyl carrier protein + CO2 | cytosol | 2.3.1.41 | SMS_RS14040 and SMS_RS14020 | -
3OAR60: 3-oxoacyl-[acyl-carrier-protein] reductase (n-C6:0) | 3-Oxohexanoyl-[acyl-carrier protein] + H+ + NADPH <=> (R)-3-Hydroxyhexanoyl-[acyl-carrier protein] + NADP+ | cytosol | 1.1.1.100 | SMS_RS14035 or SMS_RS04310 | -
EAR4M5x: 4-methyl-trans-pent-2-enoyl-ACPNAD+ oxidoreductase (A-specific) | 4-methyl-trans-pent-2-enoyl-ACP + H+ + NADH => 4-methyl-pentanoyl-ACP + NAD+ | cytosol | 1.3.1.9 | SMS_RS15030 | -
3OAS4M5: 4-methyl-pentanoyl-ACPmalonyl-[acyl-carrier-protein] C-acyltransferase (decarboxylating) | 4-methyl-pentanoyl-ACP + H+ + Malonyl-[acyl-carrier protein] => 6-methyl-3-oxo-heptanoyl-ACP + acyl carrier protein + CO2 | cytosol | 2.3.1.41 | SMS_RS14040 and SMS_RS14020 | -
3OAR6M7: 6-methyl-3-oxo-heptanoyl-ACPNADP+ oxidoreductase | 6-methyl-3-oxo-heptanoyl-ACP + H+ + NADPH <=> 6-methyl-3-hydroxy-heptanoyl-ACP + NADP+ | cytosol | 1.1.1.100 | SMS_RS04310 or SMS_RS14035 | -
EAR60x: enoyl-[acyl-carrier-protein] reductase (NADH) (n-C6:0) | H+ + NADH + trans-Hex-2-enoyl-[acyl-carrier protein] => Hexanoyl-ACP (n-C6:0ACP) + NAD+ | cytosol | 1.3.1.9 | SMS_RS15030 | -
3OAS80: 3-oxoacyl-[acyl-carrier-protein] synthase (n-C8:0) | H+ + Hexanoyl-ACP (n-C6:0ACP) + Malonyl-[acyl-carrier protein] => 3-Oxooctanoyl-[acyl-carrier protein] + acyl carrier protein + CO2 | cytosol | 2.3.1.41 | SMS_RS14040 and SMS_RS14020 | -
3OAR80: 3-oxoacyl-[acyl-carrier-protein] reductase (n-C8:0) | 3-Oxooctanoyl-[acyl-carrier protein] + H+ + NADPH <=> (R)-3-Hydroxyoctanoyl-[acyl-carrier protein] + NADP+ | cytosol | 1.1.1.100 | SMS_RS04310 or SMS_RS14035 | -
EAR6M7x: 6-methyl-trans-hept-2-enoyl-ACPNAD+ oxidoreductase (A-specific) | 6-methyl-trans-hept-2-enoyl-ACP + H+ + NADH => 6-methyl-heptanoyl-ACP + NAD+ | cytosol | 1.3.1.9 | SMS_RS15030 | -
3OAS6M7: 6-methyl-heptanoyl-ACPmalonyl-[acyl-carrier-protein] C-acyltransferase (decarboxylating) | 6-methyl-heptanoyl-ACP + H+ + Malonyl-[acyl-carrier protein] => 8-methyl-3-oxo-nonanoyl-ACP + acyl carrier protein + CO2 | cytosol | 2.3.1.41 | SMS_RS14040 and SMS_RS14020 | -
3OAR8M9: 8-methyl-3-oxo-nonanoyl-ACPNADP+ oxidoreductase | 8-methyl-3-oxo-nonanoyl-ACP + H+ + NADPH <=> 8-methyl-3-hydroxy-nonanoyl-ACP + NADP+ | cytosol | 1.1.1.100 | SMS_RS14035 or SMS_RS04310 | -
EAR80x: enoyl-[acyl-carrier-protein] reductase (NADH) (n-C8:0) | H+ + NADH + trans-Oct-2-enoyl-[acyl-carrier protein] => NAD+ + Octanoyl-ACP (n-C8:0ACP) | cytosol | 1.3.1.9 | SMS_RS15030 | -
3OAS100: 3-oxoacyl-[acyl-carrier-protein] synthase (n-C10:0) | H+ + Malonyl-[acyl-carrier protein] + Octanoyl-ACP (n-C8:0ACP) => 3-Oxodecanoyl-[acyl-carrier protein] + acyl carrier protein + CO2 | cytosol | 2.3.1.41 | SMS_RS14040 and SMS_RS14020 | -
3OAR100: 3-oxoacyl-[acyl-carrier-protein] reductase (n-C10:0) | 3-Oxodecanoyl-[acyl-carrier protein] + H+ + NADPH <=> (R)-3-Hydroxydecanoyl-[acyl-carrier protein] + NADP+ | cytosol | 1.1.1.100 | SMS_RS04310 or SMS_RS14035 | -
EAR8M9x: 8-methyl-trans-non-2-enoyl-ACPNAD+ oxidoreductase (A-specific) | 8-methyl-trans-non-2-enoyl-ACP + H+ + NADH => 8-methyl-nonanoyl-ACP + NAD+ | cytosol | 1.3.1.9 | SMS_RS15030 | -
3OAS8M9: 8-methyl-nonanoyl-ACPmalonyl-[acyl-carrier-protein] C-acyltransferase (decarboxylating) | 8-methyl-nonanoyl-ACP + H+ + Malonyl-[acyl-carrier protein] => 10-methyl-3-oxo-undecanoyl-ACP + acyl carrier protein + CO2 | cytosol | 2.3.1.41 | SMS_RS14020 and SMS_RS14040 | -
3OAR10M11: 10-methyl-3-oxo-undecanoyl-ACPNADP+ oxidoreductase | 10-methyl-3-oxo-undecanoyl-ACP + H+ + NADPH <=> 10-methyl-3-hydroxy-undecanoyl-ACP + NADP+ | cytosol | 1.1.1.100 | SMS_RS04310 or SMS_RS14035 | -
FACOAL140i: Fatty-Acid- Coenzyme A Ligase (Tetradecanoate) | ATP + CoA + tetradecanoate (n-C14:0) => AMP + Diphosphate + Tetradecanoyl-CoA (n-C14:0CoA) | cytosol | 6.2.1.3 | SMS_RS14575 | -
FACOAL160i: C160 Fatty Acid Activation | ATP + CoA + Hexadecanoate (n-C16:0) => AMP + Palmitoyl-CoA (n-C16:0CoA) + Diphosphate | cytosol | 6.2.1.3 | SMS_RS14575 | -
FACOAL161: Fatty-Acid- Coenzyme A Ligase (Hexadecenoate) | ATP + CoA + Hexadecenoate (n-C16:1) <=> AMP + Hexadecenoyl-CoA (n-C16:1CoA) + Diphosphate | cytosol | - | SMS_RS14575 | -
FACOAL180i: C180 Fatty Acid Activation | ATP + CoA + octadecanoate (n-C18:0) => AMP + Diphosphate + Stearoyl-CoA (n-C18:0CoA) | cytosol | 6.2.1.3 | SMS_RS14575 | -
FACOAL181i: C181 Fatty Acid Activation | ATP + CoA + octadecenoate (n-C18:1) => AMP + Octadecenoyl-CoA (n-C18:1CoA) + Diphosphate | cytosol | 6.2.1.3 | SMS_RS14575 | -
FACOALAI15: fatty-acid--CoA ligase (ANTEISO15) | ATP + CoA + Fatty acid (Anteiso-C15:0) <=> fa4coa,Anteiso-C15:0 CoA Anteisopentadecanoyl-CoA + AMP + Diphosphate | cytosol | 6.2.1.3 | SMS_RS14575 | -
FACOALAI17: fatty-acid--CoA ligase (ANTEISO17) | ATP + CoA + Fatty acid (Anteiso-C17:0) <=> fa12coa,Anteiso-C17:0 CoA Anteisoheptadecanoyl-CoA + AMP + Diphosphate | cytosol | 6.2.1.3 | SMS_RS14575 | -
FACOALI14: fatty-acid--CoA ligase (ISO14) | ATP + CoA + Fatty acid (Iso-C14:0) <=> AMP + fa1coa,Iso-C14:0 CoA Isotetradecanoyl-CoA + Diphosphate | cytosol | 6.2.1.3 | SMS_RS14575 | -
FACOALI15: fatty-acid--CoA ligase (ISO15) | ATP + CoA + Fatty acid (Iso-C15:0) <=> AMP + fa3coa,Iso-C15:0 CoA Isopentadecanoyl-CoA + Diphosphate | cytosol | 6.2.1.3 | SMS_RS14575 | -
FACOALI16: fatty-acid--CoA ligase (ISO16) | ATP + CoA + Fatty acid (iso-C16:0) <=> AMP + fa6coa,Iso-C16:0 CoA Isohexadecanoyl-CoA + Diphosphate | cytosol | 6.2.1.3 | SMS_RS14575 | -
FACOALI17: fatty-acid--CoA ligase (ISO17) | ATP + CoA + Fatty acid (Iso-C17:0) <=> AMP + fa11coa, Iso-C17:0 CoA Isoheptadecanoyl-CoA + Diphosphate | cytosol | 6.2.1.3 | SMS_RS14575 | -
KAS14: beta-ketoacyl-ACP synthase | Acetyl-ACP + H+ + Malonyl-[acyl-carrier protein] => acyl carrier protein + Acetoacetyl-ACP + CO2 | cytosol | 2.3.1.41 | SMS_RS14020 and SMS_RS14040 | -
3OAR40: 3-oxoacyl-[acyl-carrier-protein] reductase (n-C4:0) | Acetoacetyl-ACP + H+ + NADPH <=> (3R)-3-Hydroxyacyl-[acyl-carrier protein] + NADP+ | cytosol | 1.1.1.100 | SMS_RS14035 or SMS_RS04310 | -

Genes: SMS_RS04310, SMS_RS14035, SMS_RS14040, SMS_RS14020, SMS_RS15030, SMS_RS14575